Fructose and mannose metabolism - Staphylococcus xylosus C2a
KEGG pathway sxo00051
Organism: Staphylococcus xylosus C2a (Prokaryotes > Bacteria > Bacilli > Staphylococcus)
Genes are placed on KEGG's reference pathway by orthology. The organism may not use every step.
Class: Metabolism > Carbohydrate metabolism

[Reactions]
- D-Fructose 6-phosphate <=> D-Mannose 6-phosphate. D-Mannose 6-phosphate <=> D-Fructose 6-phosphate (R00772, EC 5.3.1.8). Catalysed by mannose-6-phosphate isomerase: manA1 (SXYL_00279), manA2 (SXYL_00787).
- D-Fructose => D-Fructose 6-phosphate. ATP + D-Fructose <=> ADP + D-Fructose 6-phosphate (R00760, EC 2.7.1.4). Catalysed by fructokinase: scrK (SXYL_00888).
- D-Fructose 6-phosphate => D-Fructose 1,6-bisphosphate. ATP + D-Fructose 6-phosphate <=> ADP + D-Fructose 1,6-bisphosphate (R00756, EC 2.7.1.11). Catalysed by 6-phosphofructokinase 1: pfkA (SXYL_01169).
- D-Fructose 1,6-bisphosphate => D-Fructose 6-phosphate. D-Fructose 1,6-bisphosphate + H2O <=> D-Fructose 6-phosphate + Orthophosphate (R00762, EC 3.1.3.11). Catalysed by fructose-1,6-bisphosphatase III: fbp (SXYL_00426).
- D-Fructose 1,6-bisphosphate <=> D-Glyceraldehyde 3-phosphate. D-Fructose 1,6-bisphosphate <=> Glycerone phosphate + D-Glyceraldehyde 3-phosphate (R01068, EC 4.1.2.13). Catalysed by fructose-bisphosphate aldolase, class I: fda (SXYL_00221); fructose-bisphosphate aldolase, class II: fba (SXYL_00808).
- D-Glyceraldehyde 3-phosphate <=> Glycerone phosphate (R01015, EC 5.3.1.1). Catalysed by triosephosphate isomerase (TIM): tpiA (SXYL_02068).
- D-Fructose 1-phosphate <=> Glycerone phosphate + D-Glyceraldehyde (R02568, EC 4.1.2.13). Catalysed by fructose-bisphosphate aldolase, class I: fda; fructose-bisphosphate aldolase, class II: fba.
- D-Fructose 1-phosphate => D-Fructose 1,6-bisphosphate. ATP + D-Fructose 1-phosphate <=> ADP + D-Fructose 1,6-bisphosphate (R13203, EC 2.7.1.56). Catalysed by 1-phosphofructokinase: fruK (SXYL_02149).
- D-Fructose => D-Fructose 1-phosphate. Protein N(pi)-phospho-L-histidine + D-Fructose <=> Protein histidine + D-Fructose 1-phosphate (R03232, EC 2.7.1.202). Catalysed by fructose PTS system EIIBC or EIIC component: fruA (SXYL_02148).
- D-Mannose => D-Mannose 6-phosphate. Protein N(pi)-phospho-L-histidine + D-Mannose <=> Protein histidine + D-Mannose 6-phosphate (R02630, EC 2.7.1.191). Catalysed by mannose PTS system EIIBCA component: SXYL_00278.
- D-Sorbitol <=> D-Fructose. D-Sorbitol + NAD+ <=> D-Fructose + NADH + H+ (R00875, EC 1.1.1.14). Catalysed by L-iditol 2-dehydrogenase: SXYL_00396.
- alpha-D-Glucose <=> D-Fructose (R00878, EC 5.3.1.5). Catalysed by xylose isomerase: xylA (SXYL_00134).
- D-Allose 6-phosphate <=> D-Allulose 6-phosphate (R09030, EC 5.3.1.6). Catalysed by ribose 5-phosphate isomerase B: rpi (SXYL_00568).
- D-Mannitol 1-phosphate <=> D-Fructose 6-phosphate. D-Mannitol 1-phosphate + NAD+ <=> D-Fructose 6-phosphate + NADH + H+ (R00758, EC 1.1.1.17). Catalysed by mannitol-1-phosphate 5-dehydrogenase: mtlD (SXYL_00773).
- Mannitol => D-Mannitol 1-phosphate. Protein N(pi)-phospho-L-histidine + Mannitol <=> Protein histidine + D-Mannitol 1-phosphate (R02704, EC 2.7.1.197). Catalysed by mannitol PTS system EIIA component: mtlF (SXYL_00774); mannitol PTS system EIICBA or EIICB component: mtlA (SXYL_00776).
